Path2Models BMID000000140412: genome-scale metabolic model of Escherichia coli O7:K1 (strain IAI39 / ExPEC)
Generated automatically from KEGG and MetaCyc with the SuBliMinaL Toolbox for the Path2Models project (PMID 24180668). The file also holds 2247 placeholder transport steps without genes, one for each metabolite, which are not listed.

The model has 2392 reactions, 4429 metabolites and 2184 genes. Metabolites by compartment: intracellular 2198, extracellular 2198, biomass 33.
The model assigns no subsystems; reactions are grouped by the KEGG pathway of their KEGG reaction, so a group may be only a fragment of its pathway. Arrows are two-way because the pipeline did not curate directions.

Subsystems (reactions, genes):
- Reactions with no subsystem: 974, 778
- Purine metabolism: 109, 156
- Pyrimidine metabolism: 92, 110
- Arginine and proline metabolism: 60, 88
- Amino sugar and nucleotide sugar metabolism: 51, 83
- Glycolysis / Gluconeogenesis: 46, 97
- Fatty acid biosynthesis: 44, 13
- Pyruvate metabolism: 43, 95
- Glyoxylate and dicarboxylate metabolism: 38, 75
- Cysteine and methionine metabolism: 38, 52
- Starch and sucrose metabolism: 37, 53
- Glycine, serine and threonine metabolism: 36, 66
- Galactose metabolism: 36, 57
- Fructose and mannose metabolism: 35, 81
- Fatty acid degradation: 35, 18
- Porphyrin and chlorophyll metabolism: 35, 45
- Phenylalanine, tyrosine and tryptophan biosynthesis: 34, 46
- Alanine, aspartate and glutamate metabolism: 32, 66
- Methane metabolism: 31, 89
- Pentose phosphate pathway: 31, 67
- Glycerophospholipid metabolism: 30, 46
- Carbon fixation pathways in prokaryotes: 29, 82
- Ubiquinone and other terpenoid-quinone biosynthesis: 29, 37
- Folate biosynthesis: 29, 31
- Nicotinate and nicotinamide metabolism: 29, 36
- Phenylalanine metabolism: 28, 40
- Pentose and glucuronate interconversions: 27, 47
- One carbon pool by folate: 27, 26
- Butanoate metabolism: 26, 59
- Citrate cycle (TCA cycle): 25, 54
- Fatty acid elongation: 25, 13
- Valine, leucine and isoleucine biosynthesis: 24, 32
- Aminoacyl-tRNA biosynthesis: 23, 52
- Propanoate metabolism: 22, 36
- Glutathione metabolism: 22, 31
- Pantothenate and CoA biosynthesis: 22, 47
- Nitrogen metabolism: 22, 47
- Lipopolysaccharide biosynthesis: 21, 32
- Carbon fixation in photosynthetic organisms: 20, 48
- Histidine metabolism: 20, 25
- Valine, leucine and isoleucine degradation: 19, 19
- Biotin metabolism: 19, 20
- Vitamin B6 metabolism: 18, 17
- Terpenoid backbone biosynthesis: 17, 25
- Sulfur metabolism: 16, 26
- Lysine biosynthesis: 16, 26
- Ascorbate and aldarate metabolism: 15, 33
- Peptidoglycan biosynthesis: 14, 25
- Selenocompound metabolism: 14, 27
- Thiamine metabolism: 14, 16
- Glycerolipid metabolism: 13, 26
- Riboflavin metabolism: 13, 18
- Lysine degradation: 12, 17
- Tryptophan metabolism: 12, 12
- alpha-Linolenic acid metabolism: 12, 9
- C5-Branched dibasic acid metabolism: 11, 24
- Biosynthesis of unsaturated fatty acids: 10, 13
- Cyanoamino acid metabolism: 10, 15
- Tyrosine metabolism: 10, 15
- Benzoate degradation: 9, 18
- beta-Alanine metabolism: 9, 16
- Dioxin degradation: 8, 12
- Chlorocyclohexane and chlorobenzene degradation: 8, 4
- Taurine and hypotaurine metabolism: 8, 18
- Streptomycin biosynthesis: 8, 16
- Aminobenzoate degradation: 7, 12
- D-Glutamine and D-glutamate metabolism: 7, 19
- Xylene degradation: 7, 12
- Inositol phosphate metabolism: 6, 6
- Lipoic acid metabolism: 6, 4
- Steroid degradation: 6, 1
- Tropane, piperidine and pyridine alkaloid biosynthesis: 5, 10
- Phosphonate and phosphinate metabolism: 5, 8
- Phenylpropanoid biosynthesis: 5, 2
- Biosynthesis of siderophore group nonribosomal peptides: 4, 9
- Geraniol degradation: 4, 4
- Polyketide sugar unit biosynthesis: 4, 12
- Ether lipid metabolism: 4, 1
- Arachidonic acid metabolism: 4, 4
- Sphingolipid metabolism: 4, 4
- Toluene degradation: 4, 5
- Chloroalkane and chloroalkene degradation: 4, 6
- Nitrotoluene degradation: 4, 7
- Glucosinolate biosynthesis: 3, 4
- Butirosin and neomycin biosynthesis: 3, 5
- Retinol metabolism: 3, 3
- Styrene degradation: 3, 2
- Novobiocin biosynthesis: 2, 6
- Isoquinoline alkaloid biosynthesis: 2, 4
- Fluorobenzoate degradation: 2, 2
- D-Alanine metabolism: 2, 9
- Naphthalene degradation: 2, 4
- Ethylbenzene degradation: 2, 4
- Limonene and pinene degradation: 2, 2
- Caprolactam degradation: 2, 4
- Synthesis and degradation of ketone bodies: 1, 2
- Benzoxazinoid biosynthesis: 1, 3
- Biosynthesis of vancomycin group antibiotics: 1, 4
- Tetracycline biosynthesis: 1, 4
- Aflatoxin biosynthesis: 1, 4
- Biosynthesis of type II polyketide products: 1, 2
- Linoleic acid metabolism: 1, 1
- Zeatin biosynthesis: 1, 1
- Glycosaminoglycan degradation: 1, 1
- Penicillin and cephalosporin biosynthesis: 1, 1
- Biosynthesis of ansamycins: 1, 2
- Bisphenol degradation: 1, 1
- D-Arginine and D-ornithine metabolism: 1, 0
- Primary bile acid biosynthesis: 1, 0
- Sesquiterpenoid and triterpenoid biosynthesis: 1, 0
- Insect hormone biosynthesis: 1, 0

Biomass reaction BIOMASS_REACTION: glycine + L-tyrosine zwitterion + L-aspartate(1-) + L-lysinium(1+) + L-threonine zwitterion + L-isoleucine zwitterion + L-leucine zwitterion + L-valine zwitterion + L-argininium(1+) + L-asparagine zwitterion + glutamate(1-) + L-glutamine zwitterion + L-proline + L-histidine zwitterion + L-alanine zwitterion + L-serine + L-cysteine zwitterion + L-methionine zwitterion + L-phenylalanine + L-tryptophan zwitterion + AMP + GMP(3-) + CMP + UMP(2-) + dAMP + dGMP(2-) + dCMP(2-) + dTMP + glycogen + ATP => ADP + phosphate + biomass